Cardiolipin Biosynthesis CL(15:0/17:0/18:2(9Z,11Z)/21:0) (SMP0279335, PW281131)

Organism: Mus musculus
Category: Metabolite Pathway / Metabolic
Propagated by homology from PW206648

Description
Cardiolipin (CL) is an important component of the inner mitochondrial membrane where it constitutes about 20% of the total lipid composition. It is essential for the optimal function of numerous enzymes that are involved in mitochondrial energy metabolism (Wikipedia). Cardiolipin biosynthesis occurs mainly in the mitochondria, but there also exists an alternative synthesis route for CDP-diacylglycerol that takes place in the endoplasmic reticulum. This second route may supplement this pathway. All membrane-localized enzymes are coloured dark green in the image. First, dihydroxyacetone phosphate (or glycerone phosphate) from glycolysis is used by the cytosolic enzyme glycerol-3-phosphate dehydrogenase [NAD(+)] to synthesize sn-glycerol 3-phosphate. Second, the mitochondrial outer membrane enzyme glycerol-3-phosphate acyltransferase esterifies an acyl-group to the sn-1 position of sn-glycerol 3-phosphate to form 1-acyl-sn-glycerol 3-phosphate (lysophosphatidic acid or LPA). Third, the enzyme 1-acyl-sn-glycerol-3-phosphate acyltransferase converts LPA into phosphatidic acid (PA or 1,2-diacyl-sn-glycerol 3-phosphate) by esterifying an acyl-group to the sn-2 position of the glycerol backbone. PA is then transferred to the inner mitochondrial membrane to continue cardiolipin synthesis. Fourth, magnesium-dependent phosphatidate cytidylyltransferase catalyzes the conversion of PA into CDP-diacylglycerol. Fifth, CDP-diacylglycerol--glycerol-3-phosphate 3-phosphatidyltransferase synthesizes phosphatidylglycerophosphate (PGP). Sixth, phosphatidylglycerophosphatase and protein-tyrosine phosphatase dephosphorylates PGP to form phosphatidylglycerol (PG). Last, cardiolipin synthase catalyzes the synthesis of cardiolipin by transferring a phosphatidyl group from a second CDP-diacylglycerol to PG. It requires a divalent metal cation cofactor.

Proteins
Glycerol-3-phosphate dehydrogenase [NAD(+)], cytoplasmic (Gpd1, P13707); Glycerol-3-phosphate dehydrogenase [NAD(+)], cytoplasmic (Gpd1, Q5DTS5); 1-Acyl-sn-glycerol-3-phosphate acyltransferase epsilon (Agpat5, Q9D1E8); 1-acyl-sn-glycerol-3-phosphate acyltransferase epsilon (Agpat5, Q8CGN6); Phosphatidate cytidylyltransferase 2 (Cds2, Q99L43); Phosphatidate cytidylyltransferase 2 (Cds2, Q6NSU1); CDP-diacylglycerol--glycerol-3-phosphate 3-phosphatidyltransferase, mitochondrial (Pgs1, Q8BHF7); CDP-diacylglycerol--glycerol-3-phosphate 3-phosphatidyltransferase, mitochondrial (Pgs1, Q8R4R7); Phosphatidylglycerophosphatase and protein-tyrosine phosphatase 1 (Ptpmt1, Q66GT5); Phosphatidylglycerophosphatase and protein-tyrosine phosphatase 1 (Ptpmt1, Q9D622); Glycerol-3-phosphate acyltransferase

Genes in the diagram
Gpam

Metabolites
Coenzyme A; Cytidine monophosphate; Cytidine triphosphate; Dihydroxyacetone phosphate; Glycerol 3-phosphate; Heptadecanoyl-CoA; Hydrogen Ion; LysoPA(15:0/0:0); NAD; NADH; Pentadecanoyl-CoA; PG(16:0/16:0); Phosphate; Pyrophosphate; Water

Reactions among these elements
1. Dihydroxyacetone phosphate + NADH => Glycerol 3-phosphate + NAD; catalyst: Glycerol-3-phosphate dehydrogenase [NAD(+)], cytoplasmic (Gpd1)
2. Pentadecanoyl-CoA + Glycerol 3-phosphate => Coenzyme A + LysoPA(15:0/0:0); catalyst: Glycerol-3-phosphate acyltransferase (Gpam), glycerol-3-phosphate acyltransferase

References
PMID 3027100, PMID 3755721, PMID 3015943, PMID 1721057, PMID 16682971, PMID 16141072